P3_E10 (Mvgnu/glyclact): Alternate Carbon and Nitrogen source, Amines and Polyamines Metabolism
Organism: an organism or community that the file does not name
14 reactions and 8 genes.
The model file names no subsystems; reactions are grouped by the subsystem or pathway that their identifiers have in BiGG, VMH, KEGG or MetaCyc, so a group may be only a fragment of its pathway.

1. Betaine-aldehyde dehydrogenase, EC 1.2.1.8
   Betaine aldehyde + H2O + NADP+ → Glycine betaine + 2 H+ + NADPH  (cytosol)
   Genes: CIOKGNMK_00225

2. Glycine betaine demethylase
   Glycine betaine + H2O + O2 → N,N-Dimethylglycine + Formaldehyde + Hydrogen peroxide  (cytosol)

3. Dimethylglycine dehydrogenase
   N,N-Dimethylglycine + H2O + NAD+ ⇌ Formaldehyde + H+ + NADH + Sarcosine  (cytosol)
   Genes: CIOKGNMK_00825

4. CHOLINE-SULFATASE-RXN, EC 3.1.6.6
   Choline sulfate + H2O → Choline + H+ + Sulfate  (cytosol)

5. Creatinase
   Creatine cytosol + H2O → Sarcosine + Urea  (cytosol)

6. Carnitine 3 dehydrogenase
   L-Carnitine + NAD+ → 3 dehydrocarnitine + H+ + NADH  (cytosol)

7. 3 oxoacid CoA transferase  Succinyl CoA dehydrocarnitine
   3 dehydrocarnitine + Succinyl-CoA → 3 dehydrocarnitine coenzyme A + Succinate  (cytosol)
   Genes: CIOKGNMK_00499 and CIOKGNMK_00500

8. Glycine betaine CoA C acetyltransferase
   CoA + 3 dehydrocarnitine coenzyme A ⇌ Acetyl-CoA + Glycine betaine coenzyme A  (cytosol)
   Genes: CIOKGNMK_00498

9. Glycine betaine CoA thioesterase
   Glycine betaine coenzyme A + H2O → CoA + Glycine betaine + H+  (cytosol)

10. Gamma glutamyl gamma aminobutyric acid dehydrogenase
   Gamma-glutamyl-gamma-butyraldehyde + H2O + NAD+ ⇌ Gamma-glutamyl-gamma aminobutyric acid + 2 H+ + NADH  (cytosol)
   Genes: CIOKGNMK_01576

11. Gamma glutamyl delta amino valeric acid hydrolase
   Gamma glutamyl gamma delta Aminovalerate acid + H2O → 5-Aminopentanoate + L-Glutamate  (cytosol)
   Genes: CIOKGNMK_01551

12. Gamma glutamyl cadaverine synthase
   1,5-Diaminopentane + ATP + L-Glutamate → ADP + Gamma glutamyl cadaverine synthase + H+ + Phosphate  (cytosol)

13. Gamma glutamyl cadaverine oxidase
   Gamma glutamyl cadaverine synthase + H2O + O2 → Gamma glutamyl delta Aminopentanal + Hydrogen peroxide + Ammonium  (cytosol)
   Genes: CIOKGNMK_01574

14. Gamma glutamyl delta aminovalerate dehydrogenase
   Gamma glutamyl delta Aminopentanal + H2O + NAD+ ⇌ Gamma glutamyl gamma delta Aminovalerate acid + 2 H+ + NADH  (cytosol)
   Genes: CIOKGNMK_01576

Genes: CIOKGNMK_00225, CIOKGNMK_00825, CIOKGNMK_01551, CIOKGNMK_01576, CIOKGNMK_01574, CIOKGNMK_00498, CIOKGNMK_00499, CIOKGNMK_00500